Pathway: Microbial metabolism in diverse environments - Triplophysa dalaica
KEGG pathway tdw01120
Organism: Triplophysa dalaica (Eukaryotes > Animals > Fishes > Cypriniformes)
The steps and any description are KEGG's general ones. This genome's genes are matched to them by orthology.
Class: Pathway map

## Pentose phosphate pathway (Pentose phosphate cycle) (module M00004, complete in this genome)
1) beta-D-Glucose 6-phosphate <=> D-Glucono-1,5-lactone 6-phosphate. beta-D-Glucose 6-phosphate + NADP+ <=> D-Glucono-1,5-lactone 6-phosphate + NADPH + H+ (R02736, EC 1.1.1.363, 1.1.1.49). Catalysed by glucose-6-phosphate 1-dehydrogenase: g6pd (130409413). Alternatively: beta-D-Glucose 6-phosphate + NAD+ <=> D-Glucono-1,5-lactone 6-phosphate + NADH + H+ (R10907, EC 1.1.1.363). Catalysed by glucose-6-phosphate 1-dehydrogenase: g6pd.
2) D-Glucono-1,5-lactone 6-phosphate <=> 6-Phospho-D-gluconate. D-Glucono-1,5-lactone 6-phosphate + H2O <=> 6-Phospho-D-gluconate (R02035, EC 3.1.1.31). Catalysed by 6-phosphogluconolactonase: pgls (130426716).
3) 6-Phospho-D-gluconate <=> D-Ribulose 5-phosphate. 6-Phospho-D-gluconate + NADP+ <=> D-Ribulose 5-phosphate + CO2 + NADPH + H+ (R01528, EC 1.1.1.44). Catalysed by 6-phosphogluconate dehydrogenase: pgd (130409637). Alternatively: 6-Phospho-D-gluconate + NAD+ <=> D-Ribulose 5-phosphate + CO2 + NADH + H+ (R10221, EC 1.1.1.343). Catalysed by 6-phosphogluconate dehydrogenase: pgd.
4) D-Ribulose 5-phosphate <=> D-Xylulose 5-phosphate (R01529, EC 5.1.3.1). Catalysed by ribulose-phosphate 3-epimerase: rpe (130427593).
5) From the product of step 3: D-Ribulose 5-phosphate <=> D-Ribose 5-phosphate. D-Ribose 5-phosphate <=> D-Ribulose 5-phosphate (R01056, EC 5.3.1.6). Catalysed by ribose 5-phosphate isomerase A: rpia (130431746).
6) D-Ribose 5-phosphate + D-Xylulose 5-phosphate <=> Sedoheptulose 7-phosphate + D-Glyceraldehyde 3-phosphate. Sedoheptulose 7-phosphate + D-Glyceraldehyde 3-phosphate <=> D-Ribose 5-phosphate + D-Xylulose 5-phosphate (R01641, EC 2.2.1.1). Catalysed by transketolase: tktb (130408936), tkta (130410746).
7) Sedoheptulose 7-phosphate + D-Glyceraldehyde 3-phosphate <=> D-Erythrose 4-phosphate + D-Fructose 6-phosphate (R08575, EC 2.2.1.2). Catalysed by transaldolase: taldo1 (130435870).
8) D-Erythrose 4-phosphate + D-Xylulose 5-phosphate <=> D-Fructose 6-phosphate + D-Glyceraldehyde 3-phosphate. D-Fructose 6-phosphate + D-Glyceraldehyde 3-phosphate <=> D-Erythrose 4-phosphate + D-Xylulose 5-phosphate (R01067, EC 2.2.1.1). Catalysed by transketolase: tktb, tkta.
9) D-Fructose 6-phosphate <=> alpha-D-Glucose 6-phosphate. alpha-D-Glucose 6-phosphate <=> D-Fructose 6-phosphate (R13199, EC 5.3.1.9). Catalysed by glucose-6-phosphate isomerase: gpia (130413900), gpib (130435987).
10) alpha-D-Glucose 6-phosphate <=> beta-D-Glucose 6-phosphate (R02739, EC 5.3.1.9). Catalysed by glucose-6-phosphate isomerase: gpia, gpib.

## Reductive pentose phosphate cycle (Calvin cycle) (module M00165, partly present)
1) CO2 + D-Ribulose 1,5-bisphosphate <=> 3-Phospho-D-glycerate. Reaction R00024. No gene is listed for this step.
2) 3-Phospho-D-glycerate <=> 3-Phospho-D-glyceroyl phosphate. ATP + 3-Phospho-D-glycerate <=> ADP + 3-Phospho-D-glyceroyl phosphate (R01512, EC 2.7.2.3). Catalysed by phosphoglycerate kinase: pgk1 (130408365).
3) 3-Phospho-D-glyceroyl phosphate <=> D-Glyceraldehyde 3-phosphate. D-Glyceraldehyde 3-phosphate + Orthophosphate + NAD+ <=> 3-Phospho-D-glyceroyl phosphate + NADH + H+ (R01061, EC 1.2.1.12). Catalysed by glyceraldehyde 3-phosphate dehydrogenase (phosphorylating): gapdh (130432722).
4) D-Glyceraldehyde 3-phosphate <=> Glycerone phosphate (R01015, EC 5.3.1.1). Catalysed by triosephosphate isomerase (TIM): tpi1a (130416024), tpi1b (130433515).
5) D-Glyceraldehyde 3-phosphate + Glycerone phosphate <=> D-Fructose 1,6-bisphosphate. D-Fructose 1,6-bisphosphate <=> Glycerone phosphate + D-Glyceraldehyde 3-phosphate (R01068, EC 4.1.2.13). Catalysed by fructose-bisphosphate aldolase, class I: aldocb (130407742), aldoaa (130426089), aldoca (130428582), aldob (130437596), aldoab (130439014).
6) D-Fructose 1,6-bisphosphate <=> D-Fructose 6-phosphate. D-Fructose 1,6-bisphosphate + H2O <=> D-Fructose 6-phosphate + Orthophosphate (R00762, EC 3.1.3.11). Catalysed by fructose-1,6-bisphosphatase I: fbp2 (130419087), fbp1b (130419281), fbp1a (130419322).
7) D-Fructose 6-phosphate + D-Glyceraldehyde 3-phosphate <=> D-Erythrose 4-phosphate + D-Xylulose 5-phosphate. Reaction R01067 (tktb, tkta), as in step 8 of module M00004.
8) D-Erythrose 4-phosphate + Glycerone phosphate <=> Sedoheptulose 1,7-bisphosphate. Sedoheptulose 1,7-bisphosphate <=> Glycerone phosphate + D-Erythrose 4-phosphate (R01829, EC 4.1.2.13). Catalysed by fructose-bisphosphate aldolase, class I: aldocb, aldoaa, aldoca, aldob, aldoab.
9) From the product of step 7: D-Erythrose 4-phosphate + D-Fructose 6-phosphate <=> Sedoheptulose 7-phosphate + D-Glyceraldehyde 3-phosphate. Reaction R08575 (taldo1), as in step 7 of module M00004.
10) From the product of step 8: Sedoheptulose 1,7-bisphosphate <=> Sedoheptulose 7-phosphate. Reaction R01845. No gene is listed for this step.
11) Sedoheptulose 7-phosphate + D-Glyceraldehyde 3-phosphate <=> D-Ribose 5-phosphate + D-Xylulose 5-phosphate. Reaction R01641 (tktb, tkta), as in step 6 of module M00004.
12) D-Ribose 5-phosphate <=> D-Ribulose 5-phosphate. Reaction R01056 (rpia), as in step 5 of module M00004.
13) From the product of step 11: D-Xylulose 5-phosphate <=> D-Ribulose 5-phosphate. Reaction R01529 (rpe), as in step 4 of module M00004.
14) D-Ribulose 5-phosphate <=> D-Ribulose 1,5-bisphosphate. Reaction R01523. No gene is listed for this step.

## Further reactions
  Acetyl-CoA <=> Malonyl-CoA. ATP + Acetyl-CoA + HCO3- <=> ADP + Orthophosphate + Malonyl-CoA (R00742, EC 6.4.1.2). Catalysed by acetyl-CoA carboxylase / biotin carboxylase 2: acacb (130419350); acetyl-CoA carboxylase / biotin carboxylase 1: acaca (130419748).
  3-Hydroxypropionyl-CoA <=> Propenoyl-CoA. 3-Hydroxypropionyl-CoA <=> Propenoyl-CoA + H2O (R03045, EC 4.2.1.17). Catalysed by enoyl-CoA hydratase: echs1 (130431726); enoyl-CoA hydratase / 3-hydroxyacyl-CoA dehydrogenase / 3,2-trans-enoyl-CoA isomerase: ehhadh (130427882); enoyl-CoA hydratase / long-chain 3-hydroxyacyl-CoA dehydrogenase: hadhaa (130434668), hadhab (130437285).
  Propanoyl-CoA <=> (S)-Methylmalonyl-CoA. ATP + Propanoyl-CoA + HCO3- <=> ADP + Orthophosphate + (S)-Methylmalonyl-CoA (R01859, EC 6.4.1.3). Catalysed by propionyl-CoA carboxylase alpha subunit: pcca (130434114); propionyl-CoA carboxylase beta subunit: pccb (130415737).
  (S)-Methylmalonyl-CoA <=> (R)-Methylmalonyl-CoA. (R)-Methylmalonyl-CoA <=> (S)-Methylmalonyl-CoA (R02765, EC 5.1.99.1). Catalysed by methylmalonyl-CoA/ethylmalonyl-CoA epimerase: mcee (130426425).
  (R)-Methylmalonyl-CoA <=> Succinyl-CoA (R00833, EC 5.4.99.2). Catalysed by methylmalonyl-CoA mutase: mmut (130434841).
  Succinate <=> Fumarate. Quinone + Succinate <=> Hydroquinone + Fumarate (R02164, EC 1.3.5.1). Catalysed by succinate dehydrogenase (ubiquinone) flavoprotein subunit: sdha (130416055); succinate dehydrogenase (ubiquinone) iron-sulfur subunit: sdhb (130430000); succinate dehydrogenase (ubiquinone) cytochrome b560 subunit: sdhc (130418526); succinate dehydrogenase (ubiquinone) membrane anchor subunit: sdhdb (130428254).
  Fumarate <=> (S)-Malate. (S)-Malate <=> Fumarate + H2O (R01082, EC 4.2.1.2). Catalysed by fumarate hydratase, class II: fh (130439474).
  Crotonoyl-CoA <=> (S)-3-Hydroxybutanoyl-CoA. (S)-3-Hydroxybutanoyl-CoA <=> Crotonoyl-CoA + H2O (R03026, EC 4.2.1.17). Catalysed by enoyl-CoA hydratase: echs1; enoyl-CoA hydratase / 3-hydroxyacyl-CoA dehydrogenase / 3,2-trans-enoyl-CoA isomerase: ehhadh; enoyl-CoA hydratase / long-chain 3-hydroxyacyl-CoA dehydrogenase: hadhaa, hadhab.
  (S)-3-Hydroxybutanoyl-CoA <=> Acetoacetyl-CoA. (S)-3-Hydroxybutanoyl-CoA + NAD+ <=> Acetoacetyl-CoA + NADH + H+ (R01975, EC 1.1.1.35). Catalysed by 3-hydroxyacyl-CoA dehydrogenase: hadh (130412612); enoyl-CoA hydratase / 3-hydroxyacyl-CoA dehydrogenase / 3,2-trans-enoyl-CoA isomerase: ehhadh.
  Acetoacetyl-CoA <=> Acetyl-CoA. 2 Acetyl-CoA <=> CoA + Acetoacetyl-CoA (R00238, EC 2.3.1.9). Catalysed by acetyl-CoA C-acetyltransferase: acat1 (130411703), acat2 (130434867).
  Pyruvate <=> Oxaloacetate. ATP + Pyruvate + HCO3- <=> ADP + Orthophosphate + Oxaloacetate (R00344, EC 6.4.1.1). Catalysed by pyruvate carboxylase: pcxa (130407727), pcxb (130430078).
  Oxaloacetate <=> (S)-Malate. (S)-Malate + NAD+ <=> Oxaloacetate + NADH + H+ (R00342, EC 1.1.1.37). Catalysed by malate dehydrogenase: mdh1aa (130413804), mdh1ab (130436934); malate dehydrogenase: mdh2 (130411787).
  2-Oxoglutarate <=> Isocitrate. Isocitrate + NADP+ <=> 2-Oxoglutarate + CO2 + NADPH + H+ (R00267, EC 1.1.1.42). Catalysed by isocitrate dehydrogenase: idh1 (130427914), idh2 (130435495).
  Isocitrate <=> cis-Aconitate. Isocitrate <=> cis-Aconitate + H2O (R01900, EC 4.2.1.3). Catalysed by aconitate hydratase: aco1 (130428374), aco2 (130439067).
  cis-Aconitate <=> Citrate. Citrate <=> cis-Aconitate + H2O (R01325, EC 4.2.1.3). Catalysed by aconitate hydratase: aco1, aco2.
  Citrate <=> Acetyl-CoA. ATP + Citrate + CoA <=> ADP + Orthophosphate + Acetyl-CoA + Oxaloacetate (R00352, EC 2.3.3.8). Catalysed by ATP citrate (pro-S)-lyase: aclya (130426729).
  (2S)-Ethylmalonyl-CoA <=> (2R)-Ethylmalonyl-CoA (R09979, EC 5.1.99.1). Catalysed by methylmalonyl-CoA/ethylmalonyl-CoA epimerase: mcee.
  Oxaloacetate + Acetyl-CoA <=> Citrate. Citrate + CoA <=> Acetyl-CoA + H2O + Oxaloacetate (R00351, EC 2.3.3.1). Catalysed by citrate synthase: cs (130409197).
  Isocitrate <=> Oxalosuccinate. Isocitrate + NADP+ <=> Oxalosuccinate + NADPH + H+ (R01899, EC 1.1.1.42). Catalysed by isocitrate dehydrogenase: idh1, idh2.
  Oxalosuccinate <=> 2-Oxoglutarate. Oxalosuccinate <=> 2-Oxoglutarate + CO2 (R00268, EC 1.1.1.42). Catalysed by isocitrate dehydrogenase: idh1, idh2.
  2-Oxoglutarate <=> L-Glutamate. L-Glutamate + NADP+ + H2O <=> 2-Oxoglutarate + Ammonia + NADPH + H+ (R00248, EC 1.4.1.3). Catalysed by glutamate dehydrogenase (NAD(P)+): glud1a (130431588), glud1b (130438832).
  Glutaryl-CoA <=> Crotonoyl-CoA. Glutaryl-CoA + Electron-transferring flavoprotein <=> Crotonoyl-CoA + Reduced electron-transferring flavoprotein + CO2 (R02488, EC 1.3.8.6). Catalysed by glutaryl-CoA dehydrogenase: gcdha (130424196).
  L-2-Aminoadipate <=> 2-Oxoadipate. L-2-Aminoadipate + 2-Oxoglutarate <=> 2-Oxoadipate + L-Glutamate (R01939, EC 2.6.1.39). Catalysed by kynurenine/2-aminoadipate aminotransferase: aadat (130429551).
  Glycine <=> L-Serine. 5,10-Methylenetetrahydrofolate + Glycine + H2O <=> Tetrahydrofolate + L-Serine (R00945, EC 2.1.2.1). Catalysed by glycine hydroxymethyltransferase: shmt2 (130424663), shmt1 (130426732).
  L-Serine <=> Hydroxypyruvate. L-Serine + Glyoxylate <=> Hydroxypyruvate + Glycine (R00588, EC 2.6.1.45). Catalysed by alanine-glyoxylate transaminase / serine-glyoxylate transaminase / serine-pyruvate transaminase: agxtb (130418375).
  Hydroxypyruvate <=> D-Glycerate. D-Glycerate + NAD+ <=> Hydroxypyruvate + NADH + H+ (R01388, EC 1.1.1.81). Catalysed by glyoxylate/hydroxypyruvate reductase: grhpra (130437879), grhprb (130440181).
  D-Glycerate <=> 2-Phospho-D-glycerate. D-Glycerate + ATP <=> 2-Phospho-D-glycerate + ADP (R08572, EC 2.7.1.165). Catalysed by glycerate 2-kinase: glyctk (130425269).
  2-Phospho-D-glycerate <=> Phosphoenolpyruvate. 2-Phospho-D-glycerate <=> Phosphoenolpyruvate + H2O (R00658, EC 4.2.1.11). Catalysed by enolase 1/2/3: eno1a (130408867), eno3 (130409232), eno2 (130416020), eno1b (130424539).
  5-Carboxy-2-pentenoyl-CoA <=> (3S)-3-Hydroxyadipyl-CoA. 5-Carboxy-2-pentenoyl-CoA + H2O <=> (3S)-3-Hydroxyadipyl-CoA (R06942, EC 4.2.1.17). Catalysed by enoyl-CoA hydratase: echs1; enoyl-CoA hydratase / 3-hydroxyacyl-CoA dehydrogenase / 3,2-trans-enoyl-CoA isomerase: ehhadh; enoyl-CoA hydratase / long-chain 3-hydroxyacyl-CoA dehydrogenase: hadhaa, hadhab.
  (3S)-3-Hydroxyadipyl-CoA <=> 3-Oxoadipyl-CoA. (3S)-3-Hydroxyadipyl-CoA + NAD+ <=> 3-Oxoadipyl-CoA + NADH + H+ (R06941, EC 1.1.1.35). Catalysed by 3-hydroxyacyl-CoA dehydrogenase: hadh; enoyl-CoA hydratase / 3-hydroxyacyl-CoA dehydrogenase / 3,2-trans-enoyl-CoA isomerase: ehhadh.
  Oxaloacetate <=> L-Aspartate. L-Aspartate + 2-Oxoglutarate <=> Oxaloacetate + L-Glutamate (R00355, EC 2.6.1.1). Catalysed by aspartate aminotransferase, cytoplasmic: got1 (130432224); aspartate aminotransferase, mitochondrial: got2b (130420737), got2a (130435991).
  Pyruvate <=> L-Alanine. L-Alanine + 2-Oxoglutarate <=> Pyruvate + L-Glutamate (R00258, EC 2.6.1.2). Catalysed by alanine transaminase: gpt (130417387), 130418219, gpt2 (130428384), gptl (130434486), si:ch211-217a12.1 (130439119).
  Acetate <=> Acetyl-CoA. ATP + Acetate + CoA <=> AMP + Diphosphate + Acetyl-CoA (R00235, EC 6.2.1.1). Catalysed by acetyl-CoA synthetase: acss2 (130409224), acss2l (130417291), acss1 (130436467).
  Formate + Tetrahydrofolate <=> 10-Formyltetrahydrofolate. Tetrahydrofolate + Formate + ATP <=> ADP + Orthophosphate + 10-Formyltetrahydrofolate (R00943, EC 6.3.4.3). Catalysed by methylenetetrahydrofolate dehydrogenase (NADP+) / methenyltetrahydrofolate cyclohydrolase / formyltetrahydrofolate synthetase: mthfd1a (130434065), mthfd1b (130436970).
  10-Formyltetrahydrofolate <=> 5,10-Methenyltetrahydrofolate. 5,10-Methenyltetrahydrofolate + H2O <=> 10-Formyltetrahydrofolate + H+ (R01655, EC 3.5.4.9). Catalysed by methylenetetrahydrofolate dehydrogenase (NADP+) / methenyltetrahydrofolate cyclohydrolase / formyltetrahydrofolate synthetase: mthfd1a, mthfd1b.
  5,10-Methenyltetrahydrofolate <=> 5,10-Methylenetetrahydrofolate. 5,10-Methylenetetrahydrofolate + NADP+ <=> 5,10-Methenyltetrahydrofolate + NADPH (R01220, EC 1.5.1.5). Catalysed by methylenetetrahydrofolate dehydrogenase (NADP+) / methenyltetrahydrofolate cyclohydrolase / formyltetrahydrofolate synthetase: mthfd1a, mthfd1b.
  (2R)-3-Sulfolactate <=> 3-Sulfopyruvate. (2R)-3-Sulfolactate + NAD+ <=> 3-Sulfopyruvate + NADH + H+ (R07136, EC 1.1.1.37). Catalysed by malate dehydrogenase: mdh1aa, mdh1ab; malate dehydrogenase: mdh2.
  3-Oxopropanoate <=> Acetyl-CoA. 3-Oxopropanoate + CoA + NAD+ <=> Acetyl-CoA + CO2 + NADH + H+ (R00705, EC 1.2.1.18, 1.2.1.27). Catalysed by malonate-semialdehyde dehydrogenase (acetylating) / methylmalonate-semialdehyde dehydrogenase: aldh6a1 (130437339).
  3-Oxopropanoate <=> Acetyl-CoA. 3-Oxopropanoate + CoA + NADP+ <=> Acetyl-CoA + CO2 + NADPH + H+ (R00706, EC 1.2.1.18). Catalysed by malonate-semialdehyde dehydrogenase (acetylating) / methylmalonate-semialdehyde dehydrogenase: aldh6a1.
  Glycerone <=> Glycerone phosphate. ATP + Glycerone <=> ADP + Glycerone phosphate (R01011, EC 2.7.1.29). Catalysed by triose/dihydroxyacetone kinase / FAD-AMP lyase (cyclizing): tkfc (130425456).
  D-Fructose 6-phosphate <=> D-Fructose 1,6-bisphosphate. ATP + D-Fructose 6-phosphate <=> ADP + D-Fructose 1,6-bisphosphate (R00756, EC 2.7.1.11). Catalysed by 6-phosphofructokinase 1: pfkma (130409458), pfklb (130410024), pfkpa (130412966), pfkpb (130417622), pfkmb (130424377), pfkla (130427313).
  (S)-Malate <=> Pyruvate + CO2. (S)-Malate + NADP+ <=> Pyruvate + CO2 + NADPH + H+ (R00216, EC 1.1.1.40). Catalysed by malate dehydrogenase (oxaloacetate-decarboxylating)(NADP+): me3 (130427390), me1 (130432934).
  Sulfate <=> Adenylyl sulfate. ATP + Sulfate <=> Diphosphate + Adenylyl sulfate (R00529, EC 2.7.7.4). Catalysed by 3'-phosphoadenosine 5'-phosphosulfate synthase: papss2a (130436472), papss1 (130438466), papss2b (130439207).
  Adenylyl sulfate <=> 3'-Phosphoadenylyl sulfate. ATP + Adenylyl sulfate <=> ADP + 3'-Phosphoadenylyl sulfate (R00509, EC 2.7.1.25). Catalysed by 3'-phosphoadenosine 5'-phosphosulfate synthase: papss2a, papss1, papss2b.
  Acetaldehyde <=> Acetate. Acetaldehyde + NAD+ + H2O <=> Acetate + NADH + H+ (R00710, EC 1.2.1.3). Catalysed by aldehyde dehydrogenase (NAD+): aldh3a2b (130408184), 130419073, aldh16a1 (130425852), aldh3a2a (130428987), aldh3a1 (130429161); aldehyde dehydrogenase family 9 member A1: aldh9a1b (130417688), aldh9a1a.1 (130439923); aldehyde dehydrogenase family 7 member A1: aldh7a1 (130411734).
  Acetaldehyde <=> Acetate. Acetaldehyde + NADP+ + H2O <=> Acetate + NADPH + H+ (R00711, EC 1.2.1.5). Catalysed by aldehyde dehydrogenase (NAD(P)+): aldh3b1 (130426818).
  Ethylene oxide <=> Ethylene glycol. Ethylene oxide + H2O <=> Ethylene glycol (R05842, EC 3.3.2.10). Catalysed by soluble epoxide hydrolase / lipid-phosphate phosphatase: ephx2 (130436857).
  Glycolate <=> Glyoxylate. Glycolate + NADP+ <=> Glyoxylate + NADPH + H+ (R00465, EC 1.1.1.79). Catalysed by glyoxylate/hydroxypyruvate reductase: grhpra, grhprb.
  Glycolate <=> Glyoxylate. Glycolate + Oxygen <=> Glyoxylate + Hydrogen peroxide (R00475, EC 1.1.3.15). Catalysed by (S)-2-hydroxy-acid oxidase: hao2 (130427891), hao1 (130436816).
  Succinate <=> Succinyl-CoA. ITP + Succinate + CoA <=> IDP + Orthophosphate + Succinyl-CoA (R00727, EC 6.2.1.4). Catalysed by succinyl-CoA synthetase alpha subunit: suclg1 (130410587); succinyl-CoA synthetase beta subunit: suclg2 (130410317), sucla2 (130424517).
  Fumarate + Acetoacetate <=> 4-Fumarylacetoacetate. Acetoacetate + Fumarate <=> 4-Fumarylacetoacetate + H2O (R01364, EC 3.7.1.2). Catalysed by fumarylacetoacetase: fah (130437807).
  Pyruvate <=> Phosphoenolpyruvate. ATP + Pyruvate <=> ADP + Phosphoenolpyruvate (R00200, EC 2.7.1.40). Catalysed by pyruvate kinase: pkmb (130414607), pklr (130432708), pkma (130435137).
  Pyruvate <=> Acetyl-CoA. Pyruvate + CoA + NAD+ <=> Acetyl-CoA + CO2 + NADH + H+ (R00209, EC 1.2.1.104). Catalysed by pyruvate dehydrogenase E1 component subunit alpha: pdha1a (130418818); pyruvate dehydrogenase E1 component subunit beta: 130430051, pdhb (130430056); dihydrolipoyl dehydrogenase: dldh (130414167); pyruvate dehydrogenase E2 component (dihydrolipoyllysine-residue acetyltransferase): dlat (130407654).
  Succinate semialdehyde <=> Succinate. Succinate semialdehyde + NAD+ + H2O <=> Succinate + NADH + H+ (R00713, EC 1.2.1.24). Catalysed by succinate-semialdehyde dehydrogenase: aldh5a1 (130432630).
  Oxaloacetate <=> Phosphoenolpyruvate. GTP + Oxaloacetate <=> GDP + Phosphoenolpyruvate + CO2 (R00431, EC 4.1.1.32). Catalysed by phosphoenolpyruvate carboxykinase (GTP): pck2 (130413236), pck1 (130425309).
  Oxaloacetate <=> Phosphoenolpyruvate. ITP + Oxaloacetate <=> IDP + Phosphoenolpyruvate + CO2 (R00726, EC 4.1.1.32). Catalysed by phosphoenolpyruvate carboxykinase (GTP): pck2, pck1.
  L-Glutamate <=> 2-Oxoglutarate. L-Glutamate + NAD+ + H2O <=> 2-Oxoglutarate + Ammonia + NADH + H+ (R00243, EC 1.4.1.3). Catalysed by glutamate dehydrogenase (NAD(P)+): glud1a, glud1b.
  2-Oxoglutarate <=> Succinyl-CoA. 2-Oxoglutarate + CoA + NAD+ <=> Succinyl-CoA + CO2 + NADH + H+ (R08549, EC 1.2.1.105). Catalysed by 2-oxoglutarate dehydrogenase E1 component: ogdhb (130411625), ogdhl (130431416), ogdha (130440125); dihydrolipoyl dehydrogenase: dldh; 2-oxoglutarate dehydrogenase E2 component (dihydrolipoamide succinyltransferase): dlst (130437353).
  L-Glutamate <=> 4-Aminobutanoate. L-Glutamate <=> 4-Aminobutanoate + CO2 (R00261, EC 4.1.1.15). Catalysed by glutamate decarboxylase: gad2 (130413316), gad3 (130418394), gad1b (130425076), gad1a (130427811).
  4-Aminobutanoate <=> Succinate semialdehyde. 4-Aminobutanoate + 2-Oxoglutarate <=> Succinate semialdehyde + L-Glutamate (R01648, EC 2.6.1.19). Catalysed by 4-aminobutyrate aminotransferase / (S)-3-amino-2-methylpropionate transaminase: abat (130426728).
  L-Glutamate <=> L-Glutamyl-tRNA(Glu). tRNA(Glu) + L-Glutamate + ATP <=> L-Glutamyl-tRNA(Glu) + Diphosphate + AMP (R05578, EC 6.1.1.17). Catalysed by glutamyl-tRNA synthetase: ears2 (130410968); bifunctional glutamyl/prolyl-tRNA synthetase: eprs1 (130436465).
  5-Aminolevulinate <=> Porphobilinogen. 2 5-Aminolevulinate <=> Porphobilinogen + 2 H2O (R00036, EC 4.2.1.24). Catalysed by porphobilinogen synthase: alad (130418725).
  Porphobilinogen <=> Hydroxymethylbilane. 4 Porphobilinogen + H2O <=> Hydroxymethylbilane + 4 Ammonia (R00084, EC 2.5.1.61). Catalysed by hydroxymethylbilane synthase: hmbsa (130419242), hmbsb (130428980).
  Isocitrate <=> 2-Oxoglutarate. Isocitrate + NAD+ <=> 2-Oxoglutarate + CO2 + NADH + H+ (R00709, EC 1.1.1.41). Catalysed by isocitrate dehydrogenase (NAD+): idh3b (130407758), idh3g (130409306), 130409535, idh3a (130414163).
  3-Phospho-D-glycerate <=> 3-Phosphonooxypyruvate. 3-Phospho-D-glycerate + NAD+ <=> 3-Phosphonooxypyruvate + NADH + H+ (R01513, EC 1.1.1.95). Catalysed by D-3-phosphoglycerate dehydrogenase / 2-oxoglutarate reductase: phgdh (130427452).
  D-Ribose 5-phosphate <=> 5-Phospho-alpha-D-ribose 1-diphosphate. ATP + D-Ribose 5-phosphate <=> AMP + 5-Phospho-alpha-D-ribose 1-diphosphate (R01049, EC 2.7.6.1). Catalysed by ribose-phosphate pyrophosphokinase: prps1a (130418835), prps1b (130438423).
  L-Pipecolate <=> (S)-2,3,4,5-Tetrahydropyridine-2-carboxylate. L-Pipecolate + Oxygen <=> (S)-2,3,4,5-Tetrahydropyridine-2-carboxylate + Hydrogen peroxide (R02204, EC 1.5.3.7). Catalysed by sarcosine oxidase / L-pipecolate oxidase: pipox (130428266).
  L-2-Aminoadipate 6-semialdehyde <=> L-2-Aminoadipate. L-2-Aminoadipate 6-semialdehyde + NAD+ + H2O <=> L-2-Aminoadipate + NADH + H+ (R03102, EC 1.2.1.31). Catalysed by aldehyde dehydrogenase family 7 member A1: aldh7a1.
  L-2-Aminoadipate 6-semialdehyde <=> L-2-Aminoadipate. L-2-Aminoadipate 6-semialdehyde + NADP+ + H2O <=> L-2-Aminoadipate + NADPH + H+ (R03103, EC 1.2.1.31). Catalysed by aldehyde dehydrogenase family 7 member A1: aldh7a1.
  L-Serine <=> 5,10-Methylenetetrahydromethanopterin. L-Serine + 5,6,7,8-Tetrahydromethanopterin <=> 5,10-Methylenetetrahydromethanopterin + Glycine + H2O (R09099, EC 2.1.2.1). Catalysed by glycine hydroxymethyltransferase: shmt2, shmt1.
  2-Phospho-D-glycerate <=> 3-Phospho-D-glycerate (R01518, EC 5.4.2.11). Catalysed by 2,3-bisphosphoglycerate-dependent phosphoglycerate mutase: pgam2 (130407929), pgam1b (130412249), pgam1a (130431357); bisphosphoglycerate/phosphoglycerate mutase: bpgm (130414431).
  alpha-D-Glucose 6-phosphate <=> beta-D-Fructose 6-phosphate (R02740, EC 5.3.1.9). Catalysed by glucose-6-phosphate isomerase: gpia, gpib.
  Homogentisate <=> 4-Maleylacetoacetate. Homogentisate + Oxygen <=> 4-Maleylacetoacetate (R02519, EC 1.13.11.5). Catalysed by homogentisate 1,2-dioxygenase: hgd (130413691).
  4-Maleylacetoacetate <=> 4-Fumarylacetoacetate (R03181, EC 5.2.1.2). Catalysed by maleylacetoacetate isomerase: gstz1 (130436789).
  3-Fumarylpyruvate <=> Fumarate + Pyruvate. 3-Fumarylpyruvate + H2O <=> Fumarate + Pyruvate (R01085, EC 3.7.1.5). Catalysed by acylpyruvate hydrolase: fahd1 (130426535).
  Gentisate aldehyde <=> 2,5-Dihydroxybenzoate. 2,5-Dihydroxybenzoate + Hydrogen peroxide <=> Gentisate aldehyde + Oxygen + H2O (R02657, EC 1.2.3.1). Catalysed by aldehyde oxidase: aox6 (130429466), aox5 (130429468).
  S-(Hydroxymethyl)glutathione <=> S-Formylglutathione. S-(Hydroxymethyl)glutathione + NAD+ <=> S-Formylglutathione + NADH + H+ (R06983, EC 1.1.1.284). Catalysed by S-(hydroxymethyl)glutathione dehydrogenase / alcohol dehydrogenase: 130431369, 130437642, adh5 (130437918).
  S-Formylglutathione <=> Formate. S-Formylglutathione + H2O <=> Formate + Glutathione (R00527, EC 3.1.2.12). Catalysed by S-formylglutathione hydrolase: esd (130427094).
  5-Methyltetrahydrofolate <=> 5,10-Methylenetetrahydrofolate. 5-Methyltetrahydrofolate + NADP+ <=> 5,10-Methylenetetrahydrofolate + NADPH + H+ (R01224, EC 1.5.1.53). Catalysed by methylenetetrahydrofolate reductase (NADPH): mthfr (130439745).
  Xanthine <=> Urate. Xanthine + NAD+ + H2O <=> Urate + NADH + H+ (R02103, EC 1.17.1.4). Catalysed by xanthine dehydrogenase/oxidase: xdh (130436998).
  Urate <=> 5-Hydroxyisourate. Urate + Oxygen + H2O <=> 5-Hydroxyisourate + Hydrogen peroxide (R02106, EC 1.7.3.3). Catalysed by urate oxidase: uox (130410577).
  5-Hydroxyisourate <=> 5-Hydroxy-2-oxo-4-ureido-2,5-dihydro-1H-imidazole-5-carboxylate. 5-Hydroxyisourate + H2O <=> 5-Hydroxy-2-oxo-4-ureido-2,5-dihydro-1H-imidazole-5-carboxylate (R06601, EC 3.5.2.17). Catalysed by 5-hydroxyisourate hydrolase: urahb (130414369), uraha (130435487).
  Allantoate <=> (S)-Ureidoglycolate + Urea. Allantoate + H2O <=> (S)-Ureidoglycolate + Urea (R02422, EC 3.5.3.4). Catalysed by allantoicase: allc (130433889).
  Ammonia <=> L-Glutamine. ATP + L-Glutamate + Ammonia <=> ADP + Orthophosphate + L-Glutamine (R00253, EC 6.3.1.2). Catalysed by glutamine synthetase: 130407954, 130408224, 130412188, glula (130418239).
  1,3,7-Trimethyluric acid <=> 3,6,8-Trimethylallantoin. 1,3,7-Trimethyluric acid + Oxygen + 2 H2O <=> 3,6,8-Trimethylallantoin + CO2 + Hydrogen peroxide (R07981, EC 1.7.3.3). Catalysed by urate oxidase: uox.
  3'-Phosphoadenylyl sulfate <=> Adenylyl sulfate. 3'-Phosphoadenylyl sulfate + H2O <=> Adenylyl sulfate + Orthophosphate (R00508, EC 3.1.3.7). Catalysed by 3'(2'), 5'-bisphosphate nucleotidase: bpnt1 (130434764); Golgi-resident PAP phosphatase: bpnt2 (130418363).
  Sulfite <=> Sulfate. Sulfite + Oxygen + H2O <=> Sulfate + Hydrogen peroxide (R00533, EC 1.8.3.1). Catalysed by sulfite oxidase: suox (130410771).
  Hydrogen sulfide <=> S-Sulfanylglutathione. Hydrogen sulfide + Glutathione + Quinone <=> S-Sulfanylglutathione + Hydroquinone (R11929, EC 1.8.5.8). Catalysed by eukaryotic sulfide quinone oxidoreductase: sqor (130414161).
  S-Sulfanylglutathione <=> Sulfite. S-Sulfanylglutathione + Oxygen + H2O <=> Glutathione + Sulfite (R08678, EC 1.13.11.18). Catalysed by sulfur dioxygenase: ethe1 (130433586).
  Methanethiol <=> Hydrogen sulfide. Methanethiol + Oxygen + H2O <=> Hydrogen sulfide + Formaldehyde + Hydrogen peroxide (R01851, EC 1.8.3.4). Catalysed by methanethiol oxidase: selenbp1 (130432949).
  Thiosulfate <=> Sulfite. Thiosulfate + Cyanide ion <=> Sulfite + Thiocyanate (R01931, EC 2.8.1.1). Catalysed by thiosulfate/3-mercaptopyruvate sulfurtransferase: mpst (130426275).
  D-Glucose 1-phosphate <=> UDP-glucose. UTP + D-Glucose 1-phosphate <=> Diphosphate + UDP-glucose (R00289, EC 2.7.7.9). Catalysed by UTP--glucose-1-phosphate uridylyltransferase: ugp2a (130434825), ugp2b (130437003).
  UDP-glucose <=> UDP-glucuronate. UDP-glucose + H2O + 2 NAD+ <=> UDP-glucuronate + 2 NADH + 2 H+ (R00286, EC 1.1.1.22). Catalysed by UDPglucose 6-dehydrogenase: ugdh (130406900).
  O-Phospho-L-serine <=> L-Serine. O-Phospho-L-serine + H2O <=> L-Serine + Orthophosphate (R00582, EC 3.1.3.3). Catalysed by phosphoserine phosphatase: psph (130429212).
  Ethanol <=> Acetaldehyde. Ethanol + NADP+ <=> Acetaldehyde + NADPH + H+ (R00746, EC 1.1.1.2). Catalysed by alcohol dehydrogenase (NADP+): akr1a1b (130425100).
  Ethanol <=> Acetaldehyde. Ethanol + NAD+ <=> Acetaldehyde + NADH + H+ (R00754, EC 1.1.1.1). Catalysed by S-(hydroxymethyl)glutathione dehydrogenase / alcohol dehydrogenase: 130431369, 130437642, adh5.
  D-Fructose <=> D-Fructose 1-phosphate. ATP + D-Fructose <=> ADP + D-Fructose 1-phosphate (R00866, EC 2.7.1.3). Catalysed by ketohexokinase: khk (130437106).
  D-Fructose 1-phosphate <=> Glycerone phosphate. D-Fructose 1-phosphate <=> Glycerone phosphate + D-Glyceraldehyde (R02568, EC 4.1.2.13). Catalysed by fructose-bisphosphate aldolase, class I: aldocb, aldoaa, aldoca, aldob, aldoab.
  alpha-D-Glucose <=> beta-D-Glucose (R01602, EC 5.1.3.3). Catalysed by aldose 1-epimerase: galm (130431893).
  beta-D-Glucose <=> beta-D-Glucose 6-phosphate. ATP + beta-D-Glucose <=> ADP + beta-D-Glucose 6-phosphate (R01600, EC 2.7.1.1, 2.7.1.2). Catalysed by hexokinase: hk2 (130419046), hkdc1 (130431787), hk1 (130431788); glucokinase: gck (130440187).
  beta-D-Glucose <=> beta-D-Glucose 6-phosphate. beta-D-Glucose + ADP <=> beta-D-Glucose 6-phosphate + AMP (R09086, EC 2.7.1.147). Catalysed by ADP-dependent glucokinase: adpgk (130414046), adpgk2 (130437379).
  alpha-D-Glucose <=> alpha-D-Glucose 6-phosphate. ATP + alpha-D-Glucose <=> ADP + alpha-D-Glucose 6-phosphate (R01786, EC 2.7.1.1, 2.7.1.2). Catalysed by hexokinase: hk2, hkdc1, hk1; glucokinase: gck.
  alpha-D-Glucose <=> alpha-D-Glucose 6-phosphate. alpha-D-Glucose + ADP <=> alpha-D-Glucose 6-phosphate + AMP (R09085, EC 2.7.1.147). Catalysed by ADP-dependent glucokinase: adpgk, adpgk2.
  D-Glucose 1-phosphate <=> alpha-D-Glucose 6-phosphate (R00959, EC 5.4.2.2). Catalysed by phosphoglucomutase: 130418264, pgm1 (130425231); phosphoglucomutase / phosphopentomutase: pgm2 (130406920).
  Butanoyl-CoA <=> Crotonoyl-CoA. Butanoyl-CoA + FAD <=> FADH2 + Crotonoyl-CoA (R01175, EC 1.3.8.1). Catalysed by butyryl-CoA dehydrogenase: acads (130412262).
  Benzoyl phosphate <=> Benzoate. Benzoyl phosphate + H2O <=> Benzoate + Orthophosphate (R01421, EC 3.6.1.7). Catalysed by acylphosphatase: acyp2 (130409992), acyp1 (130437079).
  D-Glucuronate <=> D-Glucuronate 1-phosphate. ATP + D-Glucuronate <=> ADP + D-Glucuronate 1-phosphate (R01476, EC 2.7.1.43). Catalysed by glucuronokinase: gkup (130428353).
  Pyridoxal <=> 4-Pyridoxate. Pyridoxal + Oxygen + H2O <=> 4-Pyridoxate + Hydrogen peroxide (R01709, EC 1.2.3.1). Catalysed by aldehyde oxidase: aox6, aox5.
  Pyridoxamine <=> Pyridoxal. Pyridoxamine + H2O + Oxygen <=> Pyridoxal + Ammonia + Hydrogen peroxide (R01710, EC 1.4.3.5). Catalysed by pyridoxamine 5'-phosphate oxidase: pnpo (130438652).
  Pyridoxine <=> Pyridoxal. Pyridoxine + Oxygen <=> Pyridoxal + Hydrogen peroxide (R01711, EC 1.4.3.5). Catalysed by pyridoxamine 5'-phosphate oxidase: pnpo.
  L-Threonine <=> Glycine. L-Threonine <=> Glycine + Acetaldehyde (R00751, EC 4.1.2.48). Catalysed by threonine aldolase: tha1 (130439056).
  (S)-Lactate <=> Pyruvate. (S)-Lactate + NAD+ <=> Pyruvate + NADH + H+ (R00703, EC 1.1.1.27). Catalysed by L-lactate dehydrogenase: ldha (130413895), ldhbb (130414502), ldhba (130421044).
  6-Hydroxyhexanoic acid <=> Adipate semialdehyde. 6-Hydroxyhexanoic acid + NADP+ <=> Adipate semialdehyde + NADPH + H+ (R05231, EC 1.1.1.2). Catalysed by alcohol dehydrogenase (NADP+): akr1a1b.
  3-Hydroxy-3-(4-methylpent-3-en-1-yl)glutaryl-CoA <=> 7-Methyl-3-oxo-6-octenoyl-CoA. 3-Hydroxy-3-(4-methylpent-3-en-1-yl)glutaryl-CoA <=> 7-Methyl-3-oxo-6-octenoyl-CoA + Acetate (R08090, EC 4.1.3.4). Catalysed by hydroxymethylglutaryl-CoA lyase: hmgcll1 (130431154), hmgcl (130436871).
  3-Hydroxy-5-methylhex-4-enoyl-CoA <=> 5-Methyl-3-oxo-4-hexenoyl-CoA. 3-Hydroxy-5-methylhex-4-enoyl-CoA + NAD+ <=> 5-Methyl-3-oxo-4-hexenoyl-CoA + NADH + H+ (R08094, EC 1.1.1.35). Catalysed by 3-hydroxyacyl-CoA dehydrogenase: hadh.
  O-Phospho-L-serine <=> 3-Phosphonooxypyruvate. O-Phospho-L-serine + 2-Oxoglutarate <=> 3-Phosphonooxypyruvate + L-Glutamate (R04173, EC 2.6.1.52). Catalysed by phosphoserine aminotransferase: psat1 (130419880).
  Chloroacetaldehyde <=> Chloroacetic acid. Chloroacetaldehyde + NAD+ + H2O <=> Chloroacetic acid + NADH + H+ (R05286, EC 1.2.1.3). Catalysed by aldehyde dehydrogenase (NAD+): aldh3a2b, 130419073, aldh16a1, aldh3a2a, aldh3a1.
  trans-3-Chloro-2-propene-1-ol <=> trans-3-Chloroallyl aldehyde. trans-3-Chloro-2-propene-1-ol + NAD+ <=> trans-3-Chloroallyl aldehyde + NADH + H+ (R05233, EC 1.1.1.1). Catalysed by S-(hydroxymethyl)glutathione dehydrogenase / alcohol dehydrogenase: 130431369, 130437642, adh5.
  trans-3-Chloroallyl aldehyde <=> trans-3-Chloroacrylic acid. trans-3-Chloroallyl aldehyde + H2O <=> trans-3-Chloroacrylic acid + 2 H+ (R05237, EC 1.2.1.3). Catalysed by aldehyde dehydrogenase (NAD+): aldh3a2b, 130419073, aldh16a1, aldh3a2a, aldh3a1.
  cis-3-Chloro-2-propene-1-ol <=> cis-3-Chloroallyl aldehyde. cis-3-Chloro-2-propene-1-ol + NAD+ <=> cis-3-Chloroallyl aldehyde + NADH + H+ (R05234, EC 1.1.1.1). Catalysed by S-(hydroxymethyl)glutathione dehydrogenase / alcohol dehydrogenase: 130431369, 130437642, adh5.
  cis-3-Chloroallyl aldehyde <=> cis-3-Chloroacrylic acid. cis-3-Chloroallyl aldehyde + H2O <=> cis-3-Chloroacrylic acid + 2 H+ (R05238, EC 1.2.1.3). Catalysed by aldehyde dehydrogenase (NAD+): aldh3a2b, 130419073, aldh16a1, aldh3a2a, aldh3a1.
  Phenylacetaldehyde <=> Phenylacetic acid. Phenylacetaldehyde + NAD+ + H2O <=> Phenylacetic acid + NADH + H+ (R02536, EC 1.2.1.5). Catalysed by aldehyde dehydrogenase (NAD(P)+): aldh3b1.
  Phenylacetaldehyde <=> Phenylacetic acid. Phenylacetaldehyde + NADP+ + H2O <=> Phenylacetic acid + NADPH + H+ (R02537, EC 1.2.1.5). Catalysed by aldehyde dehydrogenase (NAD(P)+): aldh3b1.
  1-Hydroxymethylnaphthalene <=> 1-Naphthaldehyde. 1-Hydroxymethylnaphthalene + NAD+ <=> 1-Naphthaldehyde + NADH + H+ (R06917, EC 1.1.1.1). Catalysed by S-(hydroxymethyl)glutathione dehydrogenase / alcohol dehydrogenase: 130431369, 130437642, adh5.
  (2-Naphthyl)methanol <=> 2-Naphthaldehyde. (2-Naphthyl)methanol + NAD+ <=> 2-Naphthaldehyde + NADH + H+ (R06927, EC 1.1.1.1). Catalysed by S-(hydroxymethyl)glutathione dehydrogenase / alcohol dehydrogenase: 130431369, 130437642, adh5.
  Citronellyl-CoA <=> Geranoyl-CoA. Citronellyl-CoA + Acceptor <=> Geranoyl-CoA + Reduced acceptor (R08089, EC 1.3.99.-). Catalysed by citronellyl-CoA dehydrogenase: zgc:85777 (130415429).
  L-Fucose <=> L-Fucono-1,5-lactone. L-Fucose + NAD+ <=> L-Fucono-1,5-lactone + NADH + H+ (R08926, EC 1.1.1.122). Catalysed by D-threo-aldose 1-dehydrogenase: hsd17b14 (130426304).
  L-Fuconate <=> 2-Dehydro-3-deoxy-L-fuconate. L-Fuconate <=> 2-Dehydro-3-deoxy-L-fuconate + H2O (R03688, EC 4.2.1.68). Catalysed by L-fuconate dehydratase: enosf1 (130428074).

## Other genes on the map
  amacr (130408422): alpha-methylacyl-CoA racemase [K01796; EC 5.1.99.4]
  fuom (130431741): L-fucose mutarotase [K02431; EC 5.1.3.29]
  pdhx (130414510): dihydrolipoamide dehydrogenase-binding protein of pyruvate dehydrogenase complex [K13997]

## Modules complete in this genome
  Pentose phosphate pathway (Pentose phosphate cycle) (M00004)
  Pentose phosphate pathway, oxidative phase, glucose-6P => ribulose-5P (M00006)
  Pentose phosphate pathway, non-oxidative phase, fructose-6P => ribose-5P (M00007)
